Pathway: Pyrimidine metabolism - Candidatus Carsonella ruddii (Anomoneura mori)
KEGG pathway crud00240
Organism: Candidatus Carsonella ruddii (Anomoneura mori) (Prokaryotes > Bacteria > other Gammaproteobacteria > Carsonella)
Projected from a reference pathway through KEGG orthologs, so not all of it need apply to this organism.
Only part of this genome's gene assignments is listed here.
Class: Metabolism > Nucleotide metabolism

[Reactions]
  L-Glutamine => Carbamoyl phosphate. 2 ATP + L-Glutamine + HCO3- + H2O <=> 2 ADP + Orthophosphate + L-Glutamate + Carbamoyl phosphate (R00575, EC 6.3.5.5). Catalysed by carbamoyl-phosphate synthase large subunit: carB (CRAmo_0790).
